One subsystem of 1531.0 (lanl/friendlyNets), a genome-scale metabolic model of Enterocloster clostridioformis: 135 reactions and 255 genes.
The model file names no subsystems; reactions are grouped by the subsystem or pathway that their identifiers have in BiGG, VMH, KEGG or MetaCyc, so a group may be only a fragment of its pathway.

- H+ [extracellular space] + Fumarate [extracellular space] ⇌ Fumarate [cytosol] + H+ [cytosol]. Transport of dicarboxylates, extracellular (EC 2.A.56.-.-), encoded by QIX93207.1 or QIX93306.1 or QIX90199.1 or QIX91697.1 or QIX93727.1 or QIX93061.1 or QIX93210.1 or QIX92397.1 or QIX93179.1 or QIX90700.1 or QIX93213.1 or QIX91701.1 or QIX91816.1 or QIX92241.1 or QIX91171.1 or QIX92402.1 or QIX91373.1 or QIX90759.1 or QIX91832.1 or QIX93101.1.
- Galactose [extracellular space] + H2O [cytosol] + ATP [cytosol] → Galactose [cytosol] + ADP [cytosol] + Phosphate [cytosol] + H+ [cytosol]. D-galactose transport via ABC system, encoded by QIX91941.1 or QIX89678.1 or QIX89298.1 or QIX91940.1 or QIX89299.1 or QIX89679.1 or QIX91942.1 or QIX89677.1 or QIX89297.1 or QIX93950.1.
- Succinate [extracellular space] + H+ [extracellular space] ⇌ Succinate [cytosol] + H+ [cytosol]. Transport of succinate, extracellular (EC 2.A.56.-.-), encoded by QIX93207.1 or QIX93306.1 or QIX90199.1 or QIX91697.1 or QIX93727.1 or QIX93061.1 or QIX93210.1 or QIX92397.1 or QIX93179.1 or QIX90700.1 or QIX93213.1 or QIX91701.1 or QIX91816.1 or QIX92241.1 or QIX91171.1 or QIX92402.1 or QIX91373.1 or QIX90759.1 or QIX91832.1 or QIX93101.1.
- L-methionine R-oxide [extracellular space] + H2O [cytosol] + ATP [cytosol] → L-methionine R-oxide [cytosol] + ADP [cytosol] + Phosphate [cytosol] + H+ [cytosol]. L-methionine R-oxide transport via ABC system, encoded by (QIX93764.1 or QIX89857.1) and QIX93765.1.
- Pb [cytosol] + H2O [cytosol] + ATP [cytosol] → Pb [extracellular space] + ADP [cytosol] + Phosphate [cytosol] + H+ [cytosol]. Lead (Pb+2) ABC transporter, encoded by QIX89648.1 or QIX91088.1 or QIX91760.1.
- Xylose [extracellular space] + H2O [cytosol] + ATP [cytosol] → Xylose [cytosol] + ADP [cytosol] + Phosphate [cytosol] + H+ [cytosol]. D-xylose transport via ABC system, encoded by QIX91056.1.
- H+ [extracellular space] + Xylose [extracellular space] ⇌ H+ [cytosol] + Xylose [cytosol]. D-xylose transport in via proton symport, encoded by QIX90574.1.
- ARSENOBETAINE [extracellular space] + H+ [extracellular space] ⇌ ARSENOBETAINE [cytosol] + H+ [cytosol]. arsenobetaine transport in via proton symport, encoded by QIX92553.1 or QIX91513.1.
- L-alanylglycine [extracellular space] + H2O [cytosol] + ATP [cytosol] → L-alanylglycine [cytosol] + ADP [cytosol] + Phosphate [cytosol] + H+ [cytosol]. oligopeptide-transporting ATPase (EC 3.6.3.23, 3.A.1.5.-), encoded by QIX92431.1 or QIX92451.1.
- ala-L-Thr-L [extracellular space] + H2O [cytosol] + ATP [cytosol] → ala-L-Thr-L [cytosol] + ADP [cytosol] + Phosphate [cytosol] + H+ [cytosol]. Dipeptide transport via ABC system (ala-thr) (EC 3.A.1.5.-), encoded by QIX92431.1 or QIX92451.1.
- PPi [cytosol] + H+ [cytosol] → PPi [extracellular space] + H+ [extracellular space]. phosphate ABC transporter permease protein, encoded by QIX91178.1.
- ala-L-glu-L [extracellular space] + H2O [cytosol] + ATP [cytosol] → ala-L-glu-L [cytosol] + ADP [cytosol] + Phosphate [cytosol] + H+ [cytosol]. Dipeptide transport via ABC system (ala-glu) (EC 3.A.1.5.-), encoded by QIX92431.1 or QIX92451.1.
- Salicin [extracellular space] + Phosphoenolpyruvate [cytosol] ⇌ Salicin-6P [cytosol] + Pyruvate [cytosol]. salicin transport via PEP:Pyr PTS, encoded by QIX94142.1 and QIX89532.1 and QIX94142.1 and QIX94142.1.
- GLUM [extracellular space] + Phosphoenolpyruvate [cytosol] ⇌ D-Glucosamine phosphate [cytosol] + Pyruvate [cytosol]. D-glucosamine transport via PEP:Pyr PTS, encoded by QIX89532.1.
- D-Fructose [extracellular space] + Phosphoenolpyruvate [cytosol] ⇌ D-fructose-1-phosphate [cytosol] + Pyruvate [cytosol]. D-fructose transport via PEP:Pyr PTS, encoded by QIX93011.1 or QIX89532.1 or QIX93011.1 or QIX92045.1 or QIX93011.1 or QIX92045.1.
- D-Mannitol [extracellular space] + Phosphoenolpyruvate [cytosol] ⇌ D-mannitol-1-phosphate [cytosol] + Pyruvate [cytosol]. mannitol transport via PEP:Pyr PTS, encoded by QIX89532.1.
- Maltose [extracellular space] + Phosphoenolpyruvate [cytosol] ⇌ maltose-6-phosphate [cytosol] + Pyruvate [cytosol]. maltose transport via PEP:Pyr PTS, encoded by QIX92986.1 or QIX92847.1 or QIX92986.1 or QIX89532.1 or QIX92847.1 or QIX92986.1.
- Sucrose [extracellular space] + Phosphoenolpyruvate [cytosol] ⇌ 6-Phosphosucrose [cytosol] + Pyruvate [cytosol]. sucrose transport via PEP:Pyr PTS, encoded by QIX89532.1 or QIX93982.1 or QIX89647.1 or QIX93982.1 or QIX89647.1 or QIX93982.1 or QIX89647.1.
- Dulcose [extracellular space] + Phosphoenolpyruvate [cytosol] ⇌ Galactitol 1-phosphate [cytosol] + Pyruvate [cytosol]. Galactitol transport via PEP:Pyr PTS, encoded by QIX89532.1 or QIX90851.1 or QIX90850.1.
- N-Acetyl-D-glucosamine [extracellular space] + Phosphoenolpyruvate [cytosol] ⇌ Pyruvate [cytosol] + N-Acetyl-D-glucosamine 6-phosphate [cytosol]. N-Acetyl-D-glucosamine transport via PEP:Pyr PTS, encoded by QIX89532.1.
- Ursin [extracellular space] + Phosphoenolpyruvate [cytosol] ⇌ Arbutin-6P [cytosol] + Pyruvate [cytosol]. arbutin transport via PEP:Pyr PTS, encoded by QIX94142.1 and QIX89532.1 and QIX94142.1 and QIX94142.1.
- Sorbitol [extracellular space] + Phosphoenolpyruvate [cytosol] ⇌ Sorbitol 6-phosphate [cytosol] + Pyruvate [cytosol]. D-sorbitol transport via PEP:Pyr PTS (periplasm), encoded by QIX89532.1.
- D-Mannose [extracellular space] + Phosphoenolpyruvate [cytosol] ⇌ D-mannose-6-phosphate [cytosol] + Pyruvate [cytosol]. D-mannose transport via PEP:Pyr PTS, encoded by QIX92752.1 or QIX92750.1 or (QIX89532.1 and QIX90565.1 and QIX90565.1).
- D-Glucose [extracellular space] + Phosphoenolpyruvate [cytosol] ⇌ Pyruvate [cytosol] + D-glucose-6-phosphate [cytosol]. D-glucose transport via PEP:Pyr PTS, encoded by QIX89982.1 or QIX89531.1 or QIX90146.1 or QIX92883.1 or QIX92510.1 or QIX89505.1 or QIX92986.1 or QIX89532.1 or QIX92847.1 or QIX92986.1 or QIX92847.1 or QIX92986.1.
- TRHL [extracellular space] + Phosphoenolpyruvate [cytosol] ⇌ Pyruvate [cytosol] + Trehalose 6-phosphate [cytosol]. trehalose transport via PEP:Pyr PTS, encoded by QIX89532.1 or QIX92484.1 or QIX92484.1.
- CELB [extracellular space] + Phosphoenolpyruvate [cytosol] ⇌ Pyruvate [cytosol] + cellobiose 6-phoshate [cytosol]. cellobiose transport via PEP:Pyr PTS, encoded by QIX89837.1 or QIX89836.1 or QIX89839.1 or QIX89838.1.
- N-Acetylmuramate [extracellular space] + Phosphoenolpyruvate [cytosol] ⇌ Pyruvate [cytosol] + MurNAc 6-phosphate [cytosol]. N-acetylmuramate transport via PEP:Pyr PTS (periplasm), encoded by QIX93144.1 or QIX93144.1.
- L-Proline [extracellular space] + Na+ [extracellular space] ⇌ L-Proline [cytosol] + Na+ [cytosol]. Na+/Proline-L symporter, encoded by QIX92414.1 or QIX93786.1.
- Cd2+ [cytosol] + H2O [cytosol] + ATP [cytosol] → Cd2+ [extracellular space] + ADP [cytosol] + Phosphate [cytosol] + H+ [cytosol]. Cadmium-translocating P-type ATPase (EC 3.6.3.3, 3.6.3.46, 3.A.3.-.-), encoded by QIX89648.1 or QIX91088.1 or QIX91760.1.
- LACT [extracellular space] + H2O [cytosol] + ATP [cytosol] → ADP [cytosol] + Phosphate [cytosol] + H+ [cytosol] + LACT [cytosol]. ATP phosphohydrolase (disaccharide-importing) (EC 3.6.3.18), encoded by QIX89593.1 and QIX89592.1.
- Cbl [extracellular space] + H2O [cytosol] + ATP [cytosol] → Cbl [cytosol] + ADP [cytosol] + Phosphate [cytosol] + H+ [cytosol]. Cob(1)alamin transport via ABC system (periplasm) (EC 3.6.3.33), encoded by QIX90551.1 or (QIX90260.1 and QIX90261.1) or QIX90550.1 or QIX90552.1.
- Glycerol-3-phosphate [extracellular space] + H2O [cytosol] + ATP [cytosol] → ADP [cytosol] + Phosphate [cytosol] + H+ [cytosol] + Glycerol-3-phosphate [cytosol]. ATP phosphohydrolase (glycerol-3-phosphate-importing) (EC 3.6.3.20, 7.6.2.j), encoded by QIX92275.1 or QIX92274.1 or QIX91964.1 or QIX90309.1 or QIX92706.1 or QIX92597.1 or QIX90170.1 or QIX92276.1 or QIX90512.1 or QIX91958.1 or QIX92703.1 or QIX92595.1.
- L-Glutamate [extracellular space] + Na+ [extracellular space] ⇌ L-Glutamate [cytosol] + Na+ [cytosol]. Na+/glutamate symport, encoded by QIX90202.1 or QIX92779.1 or QIX90409.1 or QIX92362.1.
- L-Glutamate [extracellular space] + H+ [extracellular space] ⇌ L-Glutamate [cytosol] + H+ [cytosol]. GLUt2, encoded by QIX90202.1 or QIX92779.1 or QIX90409.1.
- L-Leucine [extracellular space] + H2O [cytosol] + ATP [cytosol] → L-Leucine [cytosol] + ADP [cytosol] + Phosphate [cytosol] + H+ [cytosol]. nonpolar-amino-acid-transporting ATPase (EC 3.6.3.22), encoded by QIX93376.1 or QIX93374.1 or QIX93373.1 or QIX93372.1 or QIX92975.1 or QIX89405.1 or QIX89404.1 or QIX92976.1 or QIX89408.1 or QIX93375.1 or QIX92972.1 or QIX92974.1 or QIX89406.1 or QIX92973.1 or QIX89407.1.
- chromate [cytosol] + H+ [extracellular space] ⇌ chromate [extracellular space] + H+ [cytosol]. chromate transport out via proton antiport (EC 2.A.51.-.-), encoded by QIX92504.1.
- Cys-Gly [extracellular space] + H2O [cytosol] + ATP [cytosol] → Cys-Gly [cytosol] + ADP [cytosol] + Phosphate [cytosol] + H+ [cytosol]. oligopeptide-transporting ATPase (EC 3.6.3.23, 3.A.1.5.-), encoded by QIX90931.1 or QIX92431.1 or QIX90872.1 or QIX92453.1 or QIX92770.1 or QIX90873.1 or QIX92769.1 or QIX92452.1 or QIX92451.1 or QIX92768.1.
- NH3 [extracellular space] ⇌ NH3 [cytosol]. Ammonia transport via diffusion, encoded by QIX89778.1.
- L-Arginine [extracellular space] + Ornithine [cytosol] ⇌ Ornithine [extracellular space] + L-Arginine [cytosol]. arginine/ornithine antiporter (periplasm), encoded by QIX92301.1 or QIX92136.1.
- Ni2+ [extracellular space] + H2O [cytosol] + ATP [cytosol] → Ni2+ [cytosol] + ADP [cytosol] + Phosphate [cytosol] + H+ [cytosol]. nickel transport via ABC system (EC 3.6.3.24, 7.2.2.i), encoded by QIX91186.1 or QIX91182.1 or QIX92432.1 or QIX91184.1 or QIX91183.1 or QIX91185.1 or QIX90930.1.
- hexanesulfonate [extracellular space] + H2O [cytosol] + ATP [cytosol] → hexanesulfonate [cytosol] + ADP [cytosol] + Phosphate [cytosol] + H+ [cytosol]. hexanesulfonate transport via ABC system, encoded by QIX92667.1.
- K+ [extracellular space] + H+ [extracellular space] ⇌ K+ [cytosol] + H+ [cytosol]. potassium irreversible transport via proton symporter (EC 2.A.37.-.-), encoded by QIX89899.1 or QIX89898.1.
- Nicotinamide ribonucleotide [extracellular space] ⇌ Nicotinamide ribonucleotide [cytosol]. NMN permease (periplasm), encoded by QIX90517.1.
- Gly-Met [extracellular space] + H2O [cytosol] + ATP [cytosol] → Gly-Met [cytosol] + ADP [cytosol] + Phosphate [cytosol] + H+ [cytosol]. oligopeptide-transporting ATPase (EC 3.6.3.23, 3.A.1.5.-), encoded by QIX92431.1 or QIX92451.1.
- Phosphate [extracellular space] + H2O [cytosol] + ATP [cytosol] → ADP [cytosol] + 2 Phosphate [cytosol] + H+ [cytosol]. phosphate-transporting ATPase (EC 3.6.3.27, 3.A.1.7.-, 7.3.2.1), encoded by QIX91795.1 or QIX90945.1 or QIX93994.1 or QIX91792.1 or QIX90942.1 or QIX91021.1 or QIX90194.1 or QIX91783.1 or QIX92719.1 or QIX91793.1 or QIX90943.1 or QIX90944.1 or QIX91794.1.
- L-Methionine [extracellular space] + H2O [cytosol] + ATP [cytosol] → L-Methionine [cytosol] + ADP [cytosol] + Phosphate [cytosol] + H+ [cytosol]. nonpolar-amino-acid-transporting ATPase (EC 3.6.3.22), encoded by QIX93763.1 or ((QIX93764.1 or QIX89857.1) and QIX93765.1).
- Citrate [extracellular space] + H+ [extracellular space] ⇌ Citrate [cytosol] + H+ [cytosol]. Transport of citrate, extracellular (EC 2.A.1.6.-), encoded by QIX92108.1.
- Zn2+ [extracellular space] + H2O [cytosol] + ATP [cytosol] → Zn2+ [cytosol] + ADP [cytosol] + Phosphate [cytosol] + H+ [cytosol]. zinc transport via ABC system (EC 3.A.1.15.-, 7.2.2.s), encoded by QIX90117.1 or QIX93493.1 or QIX90115.1 or QIX93495.1 or QIX90116.1 or QIX93494.1.
- ala-L-asp-L [extracellular space] + H2O [cytosol] + ATP [cytosol] → ala-L-asp-L [cytosol] + ADP [cytosol] + Phosphate [cytosol] + H+ [cytosol]. oligopeptide-transporting ATPase (EC 3.6.3.23, 3.A.1.5.-), encoded by QIX92431.1 or QIX92451.1.
- Deoxycytidine [extracellular space] + H+ [extracellular space] ⇌ H+ [cytosol] + Deoxycytidine [cytosol]. Transport of deoxycytidine, extracellular, encoded by QIX94126.1.
- Melibiose [extracellular space] + H+ [extracellular space] ⇌ Melibiose [cytosol] + H+ [cytosol]. melibiose transport in via symport, encoded by QIX91133.1 or QIX93295.1.
- ethanesulfonate [extracellular space] + H2O [cytosol] + ATP [cytosol] → ethanesulfonate [cytosol] + ADP [cytosol] + Phosphate [cytosol] + H+ [cytosol]. ethanesulfonate transport via ABC system, encoded by QIX92667.1.
- Taurine [extracellular space] + H2O [cytosol] + ATP [cytosol] → Taurine [cytosol] + ADP [cytosol] + Phosphate [cytosol] + H+ [cytosol]. ATP phosphohydrolase (taurine-importing) (EC 3.6.3.36, 3.A.1.17.-), encoded by QIX91201.1 or QIX92667.1.
- 2-keto-3-deoxygluconate [extracellular space] + H+ [extracellular space] ⇌ H+ [cytosol] + 2-keto-3-deoxygluconate [cytosol]. 2-dehydro-3-deoxy-D-gluconate transport via proton symport, reversible, encoded by QIX92758.1 or QIX91102.1 or QIX91223.1.
- Gly-Phe [extracellular space] + H2O [cytosol] + ATP [cytosol] → ADP [cytosol] + Phosphate [cytosol] + H+ [cytosol] + Gly-Phe [cytosol]. Gly-Phe ABC transporters (EC 3.A.1.5.-), encoded by QIX92431.1 or QIX92451.1.
- Spermidine [extracellular space] + H2O [cytosol] + ATP [cytosol] → Spermidine [cytosol] + ADP [cytosol] + Phosphate [cytosol] + H+ [cytosol]. spermidine transport via ABC system (EC 3.6.3.31), encoded by QIX91744.1 or QIX91820.1 or QIX91745.1 or QIX93074.1 or QIX91743.1 or QIX91746.1.
- D-Methionine [extracellular space] + H2O [cytosol] + ATP [cytosol] → D-Methionine [cytosol] + ADP [cytosol] + Phosphate [cytosol] + H+ [cytosol]. D-methionine transport via ABC system (EC 7.4.2.j), encoded by (QIX93764.1 or QIX89857.1) and QIX93765.1.
- L-Aspartate [extracellular space] + H+ [extracellular space] ⇌ L-Aspartate [cytosol] + H+ [cytosol]. Aspartate-H+ symport, encoded by QIX90202.1 or QIX92779.1 or QIX90409.1.
- Gly-Cys [extracellular space] + H2O [cytosol] + ATP [cytosol] → ADP [cytosol] + Phosphate [cytosol] + H+ [cytosol] + Gly-Cys [cytosol]. Gly-Cys ABC transporters (EC 3.A.1.5.-), encoded by QIX92430.1 or QIX92449.1 or QIX90871.1 or QIX92763.1 or QIX92771.1 or QIX90928.1 or QIX92450.1 or QIX92772.1 or QIX90870.1 or QIX92764.1 or QIX92431.1 or QIX92451.1.
- Putrescine [extracellular space] + H2O [cytosol] + ATP [cytosol] → ADP [cytosol] + Phosphate [cytosol] + H+ [cytosol] + Putrescine [cytosol]. putrescine transport via ABC system (EC 3.6.3.31), encoded by QIX91744.1 or QIX91820.1 or QIX91745.1 or QIX93074.1 or QIX91743.1 or QIX91746.1.
- XAN [extracellular space] + H+ [extracellular space] ⇌ H+ [cytosol] + XAN [cytosol]. Xanthine ion-coupled transport (EC 2.A.40.-.-), encoded by QIX90208.1 or QIX93281.1 or QIX93432.1 or QIX92858.1.
- Gly-Gln [extracellular space] + H2O [cytosol] + ATP [cytosol] → ADP [cytosol] + Phosphate [cytosol] + H+ [cytosol] + Gly-Gln [cytosol]. oligopeptide-transporting ATPase (EC 3.6.3.23, 3.A.1.5.-), encoded by QIX92431.1 or QIX92451.1.
- Allantoin [extracellular space] + H+ [extracellular space] ⇌ Allantoin [cytosol] + H+ [cytosol]. allantoin transport in via proton symport, encoded by QIX90970.1.
- Riboflavin [extracellular space] + H+ [extracellular space] ⇌ H+ [cytosol] + Riboflavin [cytosol]. riboflavin transport in via proton symport, encoded by QIX92724.1 or QIX92375.1.
- L-Arabinose [extracellular space] + H2O [cytosol] + ATP [cytosol] → ADP [cytosol] + Phosphate [cytosol] + H+ [cytosol] + L-Arabinose [cytosol]. L-arabinose transport via ABC system, encoded by QIX91053.1 or QIX93387.1 or QIX93386.1 or QIX91054.1 or QIX91052.1 or QIX93388.1.
- Amylotriose [extracellular space] + H2O [cytosol] + ATP [cytosol] → Amylotriose [cytosol] + ADP [cytosol] + Phosphate [cytosol] + H+ [cytosol]. ATP phosphohydrolase (disaccharide-importing) (EC 3.6.3.18), encoded by QIX92867.1.
- Vitamin B12r [extracellular space] + H2O [cytosol] + ATP [cytosol] → ADP [cytosol] + Phosphate [cytosol] + H+ [cytosol] + Vitamin B12r [cytosol]. ATP phosphohydrolase (vitamin B12-importing) (EC 3.6.3.33), encoded by QIX90260.1 and QIX90261.1.
- Heme [extracellular space] + H2O [cytosol] + ATP [cytosol] → Heme [cytosol] + ADP [cytosol] + Phosphate [cytosol] + H+ [cytosol]. Heme transport via ABC system, encoded by QIX93363.1.
- Cytosine [extracellular space] + H+ [extracellular space] ⇌ Cytosine [cytosol] + H+ [cytosol]. cytosine transport in via proton symport, encoded by QIX90970.1.
- Glycine [extracellular space] + Na+ [extracellular space] ⇌ Glycine [cytosol] + Na+ [cytosol]. glycine transport in via sodium symport (periplasm), encoded by QIX92330.1.
- Thiamin [extracellular space] + H+ [extracellular space] ⇌ Thiamin [cytosol] + H+ [cytosol]. Thiamine transporter, encoded by QIX90970.1.
- Fe2+ [cytosol] ⇌ Fe2+ [extracellular space]. iron (II) transport via diffusion (extracellular to periplasm), encoded by QIX91091.1 or QIX93045.1 or QIX93662.1.
- Thyminose [extracellular space] + H2O [cytosol] + ATP [cytosol] → Thyminose [cytosol] + ADP [cytosol] + Phosphate [cytosol] + H+ [cytosol]. monosaccharide-transporting ATPase (EC 3.6.3.17), encoded by (QIX91217.1 or QIX92854.1) and QIX91625.1 and (QIX93833.1 or QIX90974.1 or QIX92700.1 or QIX91782.1).
- H2O [cytosol] + ATP [cytosol] + Maltose [extracellular space] → ADP [cytosol] + Phosphate [cytosol] + H+ [cytosol] + Maltose [cytosol]. Maltose-ABC transport (EC 3.6.3.18, 3.6.3.19, 3.A.1.1.-), encoded by QIX92143.1 or QIX90510.1 or QIX92468.1 or QIX90240.1 or QIX92391.1 or QIX93638.1 or QIX93015.1 or QIX93328.1 or QIX93428.1 or QIX91772.1 or QIX89594.1 or QIX92705.1 or QIX93750.1 or QIX90310.1 or QIX91798.1 or QIX92867.1 or QIX90581.1 or QIX90582.1 or QIX93427.1 or QIX92390.1 or QIX93749.1 or QIX91799.1 or QIX90241.1 or QIX92596.1 or QIX91773.1 or QIX93637.1 or QIX90511.1 or QIX93327.1 or QIX91668.1.
- Isethionate [extracellular space] + H2O [cytosol] + ATP [cytosol] → Isethionate [cytosol] + ADP [cytosol] + Phosphate [cytosol] + H+ [cytosol]. Isethionate transport via ABC system, encoded by QIX92667.1.
- butanesulfonate [extracellular space] + H2O [cytosol] + ATP [cytosol] → butanesulfonate [cytosol] + ADP [cytosol] + Phosphate [cytosol] + H+ [cytosol]. butanesulfonate transport via ABC system, encoded by QIX92667.1.
- Phosphate [cytosol] + H+ [cytosol] → Phosphate [extracellular space] + H+ [extracellular space]. Inorganic phosphate transporter (EC 2.A.20.-.-), encoded by QIX91178.1.
- Gly-Tyr [extracellular space] + H2O [cytosol] + ATP [cytosol] → ADP [cytosol] + Phosphate [cytosol] + H+ [cytosol] + Gly-Tyr [cytosol]. Gly-Try ABC transporters (EC 3.A.1.5.-), encoded by QIX92431.1 or QIX92451.1.
- BET [extracellular space] + H+ [extracellular space] ⇌ BET [cytosol] + H+ [cytosol]. Glycine betaine transport via proton symport, reversible (EC 2.A.1.6.-), encoded by QIX92553.1 or QIX91513.1.
- L-Methionine S-oxide [extracellular space] + H2O [cytosol] + ATP [cytosol] → ADP [cytosol] + Phosphate [cytosol] + H+ [cytosol] + L-Methionine S-oxide [cytosol]. L-methionine S-oxide transport via ABC system, encoded by (QIX93764.1 or QIX89857.1) and QIX93765.1.
- Hg2+ [cytosol] + H2O [cytosol] + ATP [cytosol] → Hg2+ [extracellular space] + ADP [cytosol] + Phosphate [cytosol] + H+ [cytosol]. Mercury (Hg+2) ABC transporter (periplasm), encoded by QIX89648.1 or QIX91088.1 or QIX91760.1.
- Ala-Leu [extracellular space] + H2O [cytosol] + ATP [cytosol] → ADP [cytosol] + Phosphate [cytosol] + H+ [cytosol] + Ala-Leu [cytosol]. oligopeptide-transporting ATPase (EC 3.6.3.23, 3.A.1.5.-), encoded by QIX92431.1 or QIX92451.1.
- L-Cysteate [extracellular space] + H2O [cytosol] + ATP [cytosol] → L-Cysteate [cytosol] + ADP [cytosol] + Phosphate [cytosol] + H+ [cytosol]. cysteate transport via ABC system, encoded by QIX92667.1.
- gly-asp-L [extracellular space] + H2O [cytosol] + ATP [cytosol] → ADP [cytosol] + Phosphate [cytosol] + H+ [cytosol] + gly-asp-L [cytosol]. oligopeptide-transporting ATPase (EC 3.6.3.23), encoded by QIX92431.1 or QIX92451.1.
- Phosphate [extracellular space] + 3 Na+ [extracellular space] ⇌ Phosphate [cytosol] + 3 Na+ [cytosol]. phosphate transport in/out via three Na+ symporter (EC 2.A.58.-.-), encoded by QIX90235.1 or QIX90744.1.
- MOPS [extracellular space] + H2O [cytosol] + ATP [cytosol] → MOPS [cytosol] + ADP [cytosol] + Phosphate [cytosol] + H+ [cytosol]. MOPS transport via ABC system, encoded by QIX92667.1.
- Sulfoacetate [extracellular space] + H2O [cytosol] + ATP [cytosol] → Sulfoacetate [cytosol] + ADP [cytosol] + Phosphate [cytosol] + H+ [cytosol]. sulfoacetate transport via ABC system, encoded by QIX92667.1.
- gly-pro-L [extracellular space] + H2O [cytosol] + ATP [cytosol] → ADP [cytosol] + Phosphate [cytosol] + H+ [cytosol] + gly-pro-L [cytosol]. Dipeptide transport via ABC system (gly-pro-L) (EC 3.A.1.5.-), encoded by QIX92431.1 or QIX92451.1.
- Sulfate [extracellular space] + H+ [extracellular space] ⇌ Sulfate [cytosol] + H+ [cytosol]. sulfate transport in via proton symport (EC 2.A.53.-.-), encoded by QIX89550.1.
- Maltohexaose [extracellular space] + H2O [cytosol] + ATP [cytosol] → ADP [cytosol] + Phosphate [cytosol] + H+ [cytosol] + Maltohexaose [cytosol]. maltohexaose transport via ABC system (periplasm), encoded by QIX92867.1.
- Gly-Leu [extracellular space] + H2O [cytosol] + ATP [cytosol] → ADP [cytosol] + Phosphate [cytosol] + H+ [cytosol] + Gly-Leu [cytosol]. Gly-Leu ABC transporters (EC 3.A.1.5.-), encoded by QIX92431.1 or QIX92451.1.
- L-Isoleucine [extracellular space] + H2O [cytosol] + ATP [cytosol] → ADP [cytosol] + Phosphate [cytosol] + H+ [cytosol] + L-Isoleucine [cytosol]. nonpolar-amino-acid-transporting ATPase (EC 3.6.3.22), encoded by QIX93372.1 or QIX92975.1 or QIX89405.1 or QIX93373.1 or QIX89404.1 or QIX92976.1 or QIX89408.1 or QIX93375.1 or QIX92972.1 or QIX92974.1 or QIX89406.1 or QIX93374.1 or QIX92973.1 or QIX89407.1 or QIX93376.1.
- BIOT [extracellular space] + H2O [cytosol] + ATP [cytosol] → ADP [cytosol] + Phosphate [cytosol] + H+ [cytosol] + BIOT [cytosol]. Biotin ABC transporter, encoded by QIX92153.1 or QIX90088.1.
- Vitamin B12 [extracellular space] + H2O [cytosol] + ATP [cytosol] → Vitamin B12 [cytosol] + ADP [cytosol] + Phosphate [cytosol] + H+ [cytosol]. Vitamin ABC transport, encoded by QIX90551.1 or QIX90550.1 or (QIX90260.1 and QIX90261.1) or QIX90552.1.
- gly-glu-L [extracellular space] + H2O [cytosol] + ATP [cytosol] → ADP [cytosol] + Phosphate [cytosol] + H+ [cytosol] + gly-glu-L [cytosol]. Dipeptide transport via ABC system (gly-glu), encoded by QIX92431.1 or QIX92451.1.
- methanesulfonate [extracellular space] + H2O [cytosol] + ATP [cytosol] → methanesulfonate [cytosol] + ADP [cytosol] + Phosphate [cytosol] + H+ [cytosol]. methanesulfonate transport via ABC system, encoded by QIX92667.1.
- Ala-Gln [extracellular space] + H2O [cytosol] + ATP [cytosol] → ADP [cytosol] + Phosphate [cytosol] + H+ [cytosol] + Ala-Gln [cytosol]. oligopeptide-transporting ATPase (EC 3.6.3.23, 3.A.1.5.-), encoded by QIX92431.1 or QIX92451.1.
- Uracil [extracellular space] + H+ [extracellular space] ⇌ H+ [cytosol] + Uracil [cytosol]. Uracil permease (EC 2.A.40.-.-), encoded by QIX91493.1 or QIX91493.1 or QIX90970.1.
- met-L-ala-L [extracellular space] + H2O [cytosol] + ATP [cytosol] → ADP [cytosol] + Phosphate [cytosol] + H+ [cytosol] + met-L-ala-L [cytosol]. Dipeptide transport via ABC system (met-ala) (EC 3.A.1.5.-), encoded by QIX92431.1 or QIX92451.1.
- L-Valine [extracellular space] + H2O [cytosol] + ATP [cytosol] → ADP [cytosol] + Phosphate [cytosol] + H+ [cytosol] + L-Valine [cytosol]. nonpolar-amino-acid-transporting ATPase (EC 3.6.3.22), encoded by QIX93372.1 or QIX92975.1 or QIX89405.1 or QIX93373.1 or QIX89404.1 or QIX92976.1 or QIX89408.1 or QIX93375.1 or QIX92972.1 or QIX92974.1 or QIX89406.1 or QIX93374.1 or QIX92973.1 or QIX89407.1 or QIX93376.1.
- gly-asn-L [extracellular space] + H2O [cytosol] + ATP [cytosol] → gly-asn-L [cytosol] + ADP [cytosol] + Phosphate [cytosol] + H+ [cytosol]. Dipeptide transport via ABC system (gly-asn) (EC 3.A.1.5.-), encoded by QIX92431.1 or QIX92451.1.
- Ala-His [extracellular space] + H2O [cytosol] + ATP [cytosol] → ADP [cytosol] + Phosphate [cytosol] + H+ [cytosol] + Ala-His [cytosol]. oligopeptide-transporting ATPase (EC 3.6.3.23, 3.A.1.5.-), encoded by QIX92431.1 or QIX92451.1.
- H2O [cytosol] + ATP [cytosol] + Thiamin [extracellular space] → ADP [cytosol] + Phosphate [cytosol] + H+ [cytosol] + Thiamin [cytosol]. thiamine transport via ABC system (EC 7.6.2.p), encoded by QIX90530.1 or QIX90528.1 or QIX90529.1.
- L-Lysine [cytosol] + H+ [extracellular space] ⇌ L-Lysine [extracellular space] + H+ [cytosol]. L-lysine transport out via proton antiport reversible, encoded by QIX90228.1.
- Calomide [extracellular space] + H2O [cytosol] + ATP [cytosol] → ADP [cytosol] + Phosphate [cytosol] + H+ [cytosol] + Calomide [cytosol]. Adenosylcobalamin transport via ABC system (periplasm) (EC 3.6.3.33), encoded by QIX90260.1 or QIX90261.1 or QIX90552.1 or QIX90551.1 or QIX90550.1.
- Ala-Ala [extracellular space] + H2O [cytosol] + ATP [cytosol] → ADP [cytosol] + Phosphate [cytosol] + H+ [cytosol] + Ala-Ala [cytosol]. D-alanyl-D-alanine (DalaDala) transport via ABC system (periplasm) (EC 3.6.3.23), encoded by QIX90931.1 or QIX90872.1 or QIX92453.1 or QIX92770.1 or QIX90873.1 or QIX92769.1 or QIX92452.1 or QIX92768.1.
- 2 Cl- [extracellular space] + H+ [cytosol] ⇌ 2 Cl- [cytosol] + H+ [extracellular space]. Chloride/proton antiport, encoded by QIX89743.1.
- H2O [cytosol] → H2O [extracellular space]. H2Ot5, no gene assigned.
- fe3 [extracellular space] + H2O [cytosol] + ATP [cytosol] → fe3 [cytosol] + ADP [cytosol] + Phosphate [cytosol] + H+ [cytosol]. ATP phosphohydrolase (ferric-ion-transporting) (EC 3.6.3.30, 7.2.2.e), no gene assigned.
- O2 [extracellular space] ⇌ O2 [cytosol]. O2 transport via diffusion, no gene assigned.
- CO2 [extracellular space] ⇌ CO2 [cytosol]. CO2 transporter via diffusion, no gene assigned.
- H+ [extracellular space] + Adenosine [extracellular space] → H+ [cytosol] + Adenosine [cytosol]. ADNt2r, no gene assigned.
- Ca2+ [extracellular space] + H+ [cytosol] → Ca2+ [cytosol] + H+ [extracellular space]. calcium transport in/out via proton antiporter (EC 2.A.19.-.-), no gene assigned.
- 7-8-Diaminononanoate [cytosol] + H+ [cytosol] → H+ [extracellular space] + 7-8-Diaminononanoate [extracellular space]. Transport of 7,8-diaminononanoate, extracellular, no gene assigned.
- H+ [extracellular space] + Deoxyadenosine [extracellular space] → H+ [cytosol] + Deoxyadenosine [cytosol]. Transport of deoxyadenosine, extracellular, no gene assigned.
- 2 H+ [extracellular space] + Dephospho-CoA [extracellular space] → 2 H+ [cytosol] + Dephospho-CoA [cytosol]. Dephospho-CoA transporter, no gene assigned.
- Mn2+ [extracellular space] + H+ [extracellular space] → Mn2+ [cytosol] + H+ [cytosol]. manganese transport in via proton symport (EC 2.A.55.-.-), no gene assigned.
- H+ [extracellular space] + Folate [extracellular space] → H+ [cytosol] + Folate [cytosol]. folate transport via proton simport, no gene assigned.
- 1,2-Diacyl-sn-glycerol dioctadecanoyl [extracellular space] → 1,2-Diacyl-sn-glycerol dioctadecanoyl [cytosol]. 1,2 diacylglycerol transport via flipping (periplasm to cytoplasm, n-C18:0), no gene assigned.
- H2O [cytosol] + ATP [cytosol] + Sucrose [extracellular space] → ADP [cytosol] + Phosphate [cytosol] + H+ [cytosol] + Sucrose [cytosol]. ATP phosphohydrolase (disaccharide-importing) (EC 3.6.3.18), no gene assigned.
- H2O [cytosol] + ATP [cytosol] + GSH [extracellular space] → ADP [cytosol] + Phosphate [cytosol] + GSH [cytosol] + H+ [cytosol]. Reduced glutathione via ABC system (periplasm) (EC 7.4.2.i), no gene assigned.
- H+ [cytosol] + fe3 [extracellular space] → H+ [extracellular space] + fe3 [cytosol]. TRANS-RXNBWI-115525, no gene assigned.
- Succinate [extracellular space] + 2 H+ [extracellular space] → Succinate [cytosol] + 2 H+ [cytosol]. succinate transport via proton symport (2 H), no gene assigned.
- H+ [extracellular space] + Nitrate [cytosol] + Ubiquinol-8 [cytosol] → H2O [cytosol] + Nitrite [cytosol] + Ubiquinone-8 [cytosol]. Nitrate reductase (Ubiquinol-8) (EC 1.7.99.4), no gene assigned.
- Cu2+ [extracellular space] + H2O [cytosol] + ATP [cytosol] → Cu2+ [cytosol] + ADP [cytosol] + Phosphate [cytosol] + H+ [cytosol]. Copper transport via ABC system, encoded by QIX89648.1 or QIX91088.1 or QIX91760.1.
- H2O [cytosol] + ATP [cytosol] + Cu2+ [cytosol] → ADP [cytosol] + Phosphate [cytosol] + Cu2+ [extracellular space] + H+ [cytosol]. Copper-transporting ATPase (EC 3.6.3.-, 3.6.3.4, 3.A.3.-.-), encoded by QIX89648.1 or QIX91088.1 or QIX91760.1.
- Co2+ [extracellular space] + H2O [cytosol] + ATP [cytosol] → ADP [cytosol] + Phosphate [cytosol] + H+ [cytosol] + Co2+ [cytosol]. Cobalt-ABC transport, encoded by QIX89992.1.
- Co2+ [cytosol] ⇌ Co2+ [extracellular space]. cobalt (Co+2) transport via diffusion (extracellular to periplasm), encoded by QIX92820.1.
- D-Ribose [extracellular space] + H2O [cytosol] + ATP [cytosol] → ADP [cytosol] + Phosphate [cytosol] + H+ [cytosol] + D-Ribose [cytosol]. monosaccharide-transporting ATPase (EC 3.6.3.17), encoded by QIX92340.1 or QIX90737.1 or QIX91784.1 or QIX90740.1 or QIX93759.1 or QIX93756.1 or QIX92337.1 or QIX92339.1 or QIX93758.1 or QIX90738.1 or QIX90739.1 or QIX92338.1 or QIX93757.1 or ((QIX91217.1 or QIX92854.1) and QIX91625.1 and (QIX93833.1 or QIX90974.1 or QIX92700.1 or QIX91782.1)).
- H2O [cytosol] + ATP [cytosol] + D-Ribose [cytosol] → ADP [cytosol] + Phosphate [cytosol] + H+ [cytosol] + D-Ribose [extracellular space]. D-ribose transport out via ABC system (EC 3.A.1.2.-), encoded by (QIX91217.1 or QIX92854.1) and QIX91625.1 and (QIX93833.1 or QIX90974.1 or QIX92700.1 or QIX91782.1).
- Mg [cytosol] ⇌ Mg [extracellular space]. magnesium transport in/out via permease (no H+) (EC 1.A.35.-.-), encoded by QIX92820.1.
- H2O [cytosol] + ATP [cytosol] + Mg [extracellular space] → ADP [cytosol] + Phosphate [cytosol] + H+ [cytosol] + Mg [cytosol]. Mg2+-importing ATPase (EC 3.6.3.2, 7.2.2.m), no gene assigned.
- 2 H+ [cytosol] + Mg [extracellular space] → 2 H+ [extracellular space] + Mg [cytosol]. magnesium (Mg+2) transport in/out via proton antiport (periplasm), no gene assigned.
- cytochrome-aa-red [cytosol] + 0.5 O2 [cytosol] + 4 H+ [cytosol] → cytochrome-aa-ox [cytosol] + H2O [cytosol] + 2 H+ [extracellular space]. cytochrome-aa oxidase (2 protons translocated), no gene assigned.
- Menaquinol 8 [cytosol] + cytochrome-aa-ox [cytosol] → 2 H+ [extracellular space] + Menaquinone 8 [cytosol] + cytochrome-aa-red [cytosol]. cytochrome-aa reductase (menaquinol: 2 protons), no gene assigned.

Subsystem: Transport